RA10 (SystemsBioinformatics/pub-data): heme b biosynthesis I (aerobic)
Organism: Pseudomonas putida KT2440
3 reactions and 3 genes.

1. ferrochelatase;protoporphyrin ferrochelatase;deferrochelatase, EC 4.99.1.1
   ferroheme b + 2 H+ <=> Fe2+ + protoporphyrin IX  (system)
   Genes: PP_0744

2. uroporphyrinogen decarboxylase;uroporphyrinogen-III decarboxylase;uroporphyrinogen III decarboxylase, EC 4.1.1.37
   4 H+ + uroporphyrinogen-III => 4 CO2 + coproporphyrinogen III  (system)
   Genes: PP_5074

3. coproporphyrinogen III oxidase;coproporphyrinogen-III oxidase, EC 1.3.3.3
   coproporphyrinogen III + oxygen + 2 H+ => 2 CO2 + protoporphyrinogen IX + 2 H2O  (system)
   Genes: PP_0073

Genes: PP_0744, PP_5074, PP_0073